Pathway: Metabolic pathways - Desulforamulus ruminis (part 4 of 6)
KEGG pathway dru01100
Organism: Desulforamulus ruminis (Prokaryotes > Bacteria > Clostridia > Desulforamulus)
Projected from a reference pathway through KEGG orthologs, so not all of it need apply to this organism.

## Coenzyme M biosynthesis (module M00358, partly present)
(3) (2R)-3-Sulfolactate <=> 3-Sulfopyruvate. (2R)-3-Sulfolactate + NAD+ <=> 3-Sulfopyruvate + NADH + H+ (R07136, EC 1.1.1.37). Catalysed by malate dehydrogenase: Desru_2008.
(4) 3-Sulfopyruvate <=> Sulfoacetaldehyde. Reaction R05774. No gene is listed for this step.
(5) Sulfoacetaldehyde <=> Coenzyme M. Reaction R09153. No gene is listed for this step.

## Polyamine biosynthesis, arginine => agmatine => putrescine => spermidine (module M00133, partly present)
(1) L-Arginine <=> Agmatine. L-Arginine <=> Agmatine + CO2 (R00566, EC 4.1.1.19). Catalysed by arginine decarboxylase: Desru_0110, Desru_2874.
(2) Agmatine <=> Putrescine. Reaction R01157. No gene is listed for this step.
(3) New starting compound: S-Adenosyl-L-methionine <=> S-Adenosylmethioninamine. S-Adenosyl-L-methionine + H+ <=> S-Adenosylmethioninamine + CO2 (R00178, EC 4.1.1.50). Catalysed by S-adenosylmethionine decarboxylase: Desru_1556, Desru_3259.
(4) S-Adenosylmethioninamine + Putrescine <=> Spermidine. S-Adenosylmethioninamine + Putrescine <=> 5'-Methylthioadenosine + Spermidine (R01920, EC 2.5.1.16). Catalysed by spermidine synthase: Desru_2739, Desru_3408.

## Isoleucine biosynthesis, pyruvate => 2-oxobutanoate (module M00535, partly present)
(1) Pyruvate <=> (R)-2-Methylmalate. Reaction R07399. No gene is listed for this step.
(2) (R)-2-Methylmalate <=> 2-Methylmaleate. (R)-2-Methylmalate <=> 2-Methylmaleate + H2O (R03896, EC 4.2.1.35). Catalysed by 3-isopropylmalate/(R)-2-methylmalate dehydratase large subunit: Desru_0362, Desru_1308; 3-isopropylmalate/(R)-2-methylmalate dehydratase small subunit: Desru_0363, Desru_1309.
(3) 2-Methylmaleate <=> D-erythro-3-Methylmalate. 2-Methylmaleate + H2O <=> D-erythro-3-Methylmalate (R03898, EC 4.2.1.35). Catalysed by 3-isopropylmalate/(R)-2-methylmalate dehydratase large subunit: Desru_0362, Desru_1308; 3-isopropylmalate/(R)-2-methylmalate dehydratase small subunit: Desru_0363, Desru_1309.
(4) D-erythro-3-Methylmalate <=> 2-Oxobutanoate. 2-Oxobutanoate + CO2 + NADH + H+ <=> D-erythro-3-Methylmalate + NAD+ (R00994, EC 1.1.1.85). Catalysed by 3-isopropylmalate dehydrogenase: Desru_0364.

## Menaquinone biosynthesis, modified futalosine pathway (module M00931, partly present)
(1) Chorismate <=> 3-[(1-Carboxyvinyl)oxy]benzoate. Chorismate <=> 3-[(1-Carboxyvinyl)oxy]benzoate + H2O (R10666, EC 4.2.1.151). Catalysed by chorismate dehydratase: Desru_1562.
(2) 3-[(1-Carboxyvinyl)oxy]benzoate <=> 6-Amino-6-deoxyfutalosine. S-Adenosyl-L-methionine + 3-[(1-Carboxyvinyl)oxy]benzoate + H2O <=> 6-Amino-6-deoxyfutalosine + L-Methionine + HCO3- (R10667, EC 2.5.1.120). Catalysed by aminodeoxyfutalosine synthase: Desru_1561.
(3) 6-Amino-6-deoxyfutalosine <=> Dehypoxanthine futalosine. Reaction R10668. No gene is listed for this step.
(4) Dehypoxanthine futalosine <=> Cyclic dehypoxanthine futalosine. Dehypoxanthine futalosine + S-Adenosyl-L-methionine <=> Cyclic dehypoxanthine futalosine + 5'-Deoxyadenosine + L-Methionine (R08588, EC 1.21.98.1). Catalysed by cyclic dehypoxanthinyl futalosine synthase: Desru_1563.
(5) Cyclic dehypoxanthine futalosine <=> 1,4-Dihydroxy-6-naphthoate. Reaction R08589. No gene is listed for this step.

## Proline metabolism (module M00972, partly present)
(1) L-Ornithine <=> L-Glutamate 5-semialdehyde. L-Ornithine + 2-Oxoglutarate <=> L-Glutamate 5-semialdehyde + L-Glutamate (R00667, EC 2.6.1.13). Catalysed by ornithine--oxo-acid transaminase: Desru_3742.
(2) L-Glutamate 5-semialdehyde <=> (S)-1-Pyrroline-5-carboxylate. L-Glutamate 5-semialdehyde <=> (S)-1-Pyrroline-5-carboxylate + H2O (R03314). Non-enzymatic.
(3) (S)-1-Pyrroline-5-carboxylate <=> L-Proline. L-Proline + NAD+ <=> (S)-1-Pyrroline-5-carboxylate + NADH + H+ (R01248, EC 1.5.1.2). Catalysed by pyrroline-5-carboxylate reductase: Desru_2914. Alternatively: Reaction R01251 (Desru_2914), as in step 4 of module M00015.
(4) L-Proline <=> (S)-1-Pyrroline-5-carboxylate. Reaction R01253. No gene is listed for this step.

## Serine biosynthesis, glycerate-3P => serine (module M00020, partly present)
(1) 3-Phospho-D-glycerate <=> 3-Phosphonooxypyruvate. 3-Phospho-D-glycerate + NAD+ <=> 3-Phosphonooxypyruvate + NADH + H+ (R01513, EC 1.1.1.95). Catalysed by D-3-phosphoglycerate dehydrogenase / 2-oxoglutarate reductase: Desru_0022, Desru_2414.
(2) 3-Phosphonooxypyruvate <=> O-Phospho-L-serine. Reaction R04173. No gene is listed for this step.
(3) O-Phospho-L-serine <=> L-Serine. O-Phospho-L-serine + H2O <=> L-Serine + Orthophosphate (R00582, EC 3.1.3.3). Catalysed by phosphoserine phosphatase: Desru_1955.

## Methionine degradation (module M00035, partly present)
(1) L-Methionine <=> S-Adenosyl-L-methionine. Orthophosphate + Diphosphate + S-Adenosyl-L-methionine <=> ATP + L-Methionine + H2O (R00177, EC 2.5.1.6). Catalysed by S-adenosylmethionine synthetase: Desru_3640.
(2) S-Adenosyl-L-methionine <=> S-Adenosyl-L-homocysteine. Reaction R04858. No gene is listed for this step.
(3) S-Adenosyl-L-homocysteine <=> L-Homocysteine. S-Adenosyl-L-homocysteine + H2O <=> Adenosine + L-Homocysteine (R00192, EC 3.13.2.1). Catalysed by adenosylhomocysteinase: Desru_1789.
(4) L-Serine + L-Homocysteine <=> L-Cystathionine. Reaction R01290. No gene is listed for this step.

## Guanine ribonucleotide degradation, GMP => Urate (module M00959, partly present)
(1) GMP <=> Guanosine. GMP + H2O <=> Guanosine + Orthophosphate (R01227, EC 3.1.3.5). Catalysed by 5'/3'-nucleotidase: Desru_2214.
(2) Guanosine <=> Guanine. Guanosine + Orthophosphate <=> Guanine + alpha-D-Ribose 1-phosphate (R02147, EC 2.4.2.1). Catalysed by purine-nucleoside/S-methyl-5'-thioadenosine phosphorylase / adenosine deaminase: Desru_3314.
(3) Guanine <=> Xanthine. Reaction R01676. No gene is listed for this step.
(4) Xanthine <=> Urate. Reaction R02103 or R02107. No gene is listed for this step.

## CDP-Abe biosynthesis, Glc-1P => CDP-Abe (module M01030, partly present)
(1) D-Glucose 1-phosphate <=> CDP-glucose. CTP + D-Glucose 1-phosphate <=> Diphosphate + CDP-glucose (R00956, EC 2.7.7.33). Catalysed by glucose-1-phosphate cytidylyltransferase: Desru_1967.
(2) CDP-glucose <=> CDP-4-dehydro-6-deoxy-D-glucose. CDP-glucose <=> CDP-4-dehydro-6-deoxy-D-glucose + H2O (R02426, EC 4.2.1.45). Catalysed by CDP-glucose 4,6-dehydratase: Desru_1968.
(3) CDP-4-dehydro-6-deoxy-D-glucose <=> CDP-4-dehydro-3,6-dideoxy-D-glucose. Reaction R03391 or R03392. No gene is listed for this step.
(4) CDP-4-dehydro-3,6-dideoxy-D-glucose <=> CDP-abequose. Reaction R08711. No gene is listed for this step.

## Further reactions
- Acetaldehyde <=> Acetyl-CoA. Acetaldehyde + CoA + NAD+ <=> Acetyl-CoA + NADH + H+ (R00228, EC 1.2.1.10). Catalysed by acetaldehyde dehydrogenase (acetylating): Desru_2076, Desru_2092; acetaldehyde dehydrogenase / alcohol dehydrogenase: Desru_0619.
- Acetyl-CoA <=> Pyruvate. 2 Reduced ferredoxin + Acetyl-CoA + CO2 + 2 H+ <=> 2 Oxidized ferredoxin + Pyruvate + CoA (R01196, EC 1.2.7.11). Catalysed by 2-oxoglutarate/2-oxoacid ferredoxin oxidoreductase subunit alpha: Desru_0099, Desru_2277, Desru_3047; 2-oxoglutarate/2-oxoacid ferredoxin oxidoreductase subunit beta: Desru_0100, Desru_2276, Desru_3046.
- Pyruvate <=> Phosphoenolpyruvate. ATP + Pyruvate + Orthophosphate <=> AMP + Phosphoenolpyruvate + Diphosphate (R00206, EC 2.7.9.1). Catalysed by pyruvate, orthophosphate dikinase: Desru_1163.
- 2-Oxoglutarate + Acetyl-CoA <=> (R)-2-Hydroxybutane-1,2,4-tricarboxylate. Acetyl-CoA + H2O + 2-Oxoglutarate <=> (R)-2-Hydroxybutane-1,2,4-tricarboxylate + CoA (R00271, EC 2.3.3.14). Catalysed by homocitrate synthase NifV: Desru_1307, Desru_3444.
- 2-Oxoglutarate <=> L-Glutamate. L-Glutamate + NADP+ + H2O <=> 2-Oxoglutarate + Ammonia + NADPH + H+ (R00248, EC 1.4.1.13, 1.4.1.3). Catalysed by glutamate dehydrogenase (NAD(P)+): Desru_0556; glutamate synthase (NADPH) large chain: Desru_0827; glutamate synthase (NADPH) small chain: Desru_0828, Desru_3075.
- L-Glutamate <=> L-threo-3-Methylaspartate. L-threo-3-Methylaspartate <=> L-Glutamate (R00262, EC 5.4.99.1). Catalysed by methylaspartate mutase sigma subunit: Desru_0924; methylaspartate mutase epsilon subunit: Desru_0926.
- L-threo-3-Methylaspartate <=> Mesaconate. L-threo-3-Methylaspartate <=> Mesaconate + Ammonia (R03696, EC 4.3.1.2). Catalysed by methylaspartate ammonia-lyase: Desru_0927.
- D-Erythrose 4-phosphate + Glycerone phosphate <=> Sedoheptulose 1,7-bisphosphate. Sedoheptulose 1,7-bisphosphate <=> Glycerone phosphate + D-Erythrose 4-phosphate (R01829, EC 4.1.2.13). Catalysed by fructose-bisphosphate aldolase, class II: Desru_3142, Desru_3713.
- 5'-Methylthioadenosine <=> S-Methyl-5-thio-D-ribose 1-phosphate. 5'-Methylthioadenosine + Orthophosphate <=> Adenine + S-Methyl-5-thio-D-ribose 1-phosphate (R01402, EC 2.4.2.28). Catalysed by purine-nucleoside/S-methyl-5'-thioadenosine phosphorylase / adenosine deaminase: Desru_3314.
- S-Methyl-5-thio-D-ribose 1-phosphate <=> S-Methyl-5-thio-D-ribulose 1-phosphate (R04420, EC 5.3.1.23). Catalysed by methylthioribose-1-phosphate isomerase: Desru_1788.
- 2-Hydroxy-3-keto-5-methylthiopentenyl-1-phosphate <=> 1,2-Dihydroxy-5-(methylthio)pent-1-en-3-one. 2-Hydroxy-3-keto-5-methylthiopentenyl-1-phosphate + H2O <=> 1,2-Dihydroxy-5-(methylthio)pent-1-en-3-one + Orthophosphate (R07394, EC 3.1.3.87). Catalysed by 2-hydroxy-3-keto-5-methylthiopentenyl-1-phosphate phosphatase: Desru_0133.
- trans-Anhydromevalonate 5-phosphate <=> Isopentenyl phosphate. trans-Anhydromevalonate 5-phosphate <=> Isopentenyl phosphate + CO2 (R12895, EC 4.1.1.126). Catalysed by flavin prenyltransferase: Desru_1156.
- L-2-Aminoadipate <=> 2-Oxoadipate. L-2-Aminoadipate + 2-Oxoglutarate <=> 2-Oxoadipate + L-Glutamate (R01939, EC 2.6.1.39). Catalysed by 2-aminoadipate transaminase: Desru_0552.
- alpha-D-Glucose 6-phosphate <=> beta-D-Glucose 6-phosphate (R02739, EC 5.3.1.9). Catalysed by glucose-6-phosphate isomerase: Desru_0728.
- Glycolate + Oxygen <=> Glyoxylate + Hydrogen peroxide (R00475, EC 1.1.3.15). Catalysed by glycolate dehydrogenase FAD-linked subunit: Desru_2138, Desru_2646; glycolate dehydrogenase iron-sulfur subunit: Desru_2137, Desru_2645.
- Glyoxylate + L-Glutamate <=> 2-Oxoglutarate + Glycine. Glycine + 2-Oxoglutarate <=> Glyoxylate + L-Glutamate (R00372, EC 2.6.1.-). Catalysed by 2-aminoadipate transaminase: Desru_0552.
- Glyoxylate <=> Glycine. L-Alanine + Glyoxylate <=> Pyruvate + Glycine (R00369, EC 2.6.1.-). Catalysed by 2-aminoadipate transaminase: Desru_0552.
- Uridine <=> alpha-D-Ribose 1-phosphate. Uridine + Orthophosphate <=> Uracil + alpha-D-Ribose 1-phosphate (R01876, EC 2.4.2.2). Catalysed by pyrimidine-nucleoside phosphorylase: Desru_3030.
- D-Ribulose 1-phosphate <=> Glycerone phosphate. D-Ribulose 1-phosphate <=> Glycerone phosphate + Glycolaldehyde (R12696, EC 4.1.2.17). Catalysed by L-fuculose-phosphate aldolase: Desru_1790.
- 1,4-Dihydroxy-2-naphthoate + all-trans-Polyprenyl diphosphate <=> Demethylmenaquinol. all-trans-Polyprenyl diphosphate + 1,4-Dihydroxy-2-naphthoate <=> Demethylmenaquinol + Diphosphate + CO2 (R10757, EC 2.5.1.74). Catalysed by 1,4-dihydroxy-2-naphthoate polyprenyltransferase: Desru_0408.
- Demethylmenaquinol <=> Menaquinol. Demethylmenaquinol + S-Adenosyl-L-methionine <=> Menaquinol + S-Adenosyl-L-homocysteine (R09736, EC 2.1.1.163). Catalysed by demethylmenaquinone methyltransferase / 2-methoxy-6-polyprenyl-1,4-benzoquinol methylase: Desru_1558.
- 4-Hydroxybenzoate + all-trans-Polyprenyl diphosphate <=> 4-Hydroxy-3-polyprenylbenzoate. all-trans-Polyprenyl diphosphate + 4-Hydroxybenzoate <=> 4-Hydroxy-3-polyprenylbenzoate + Diphosphate (R05000, EC 2.5.1.39). Catalysed by 4-hydroxybenzoate polyprenyltransferase: Desru_1560.
- 4-Hydroxy-3-polyprenylbenzoate <=> 2-Polyprenylphenol. 2-Polyprenylphenol + CO2 <=> 4-Hydroxy-3-polyprenylbenzoate (R04985, EC 4.1.1.98). Catalysed by 4-hydroxy-3-polyprenylbenzoate decarboxylase: Desru_1559; flavin prenyltransferase: Desru_1156.
- 2-Methoxy-6-all-trans-polyprenyl-1,4-benzoquinol <=> 5-Methoxy-2-methyl-3-(all-trans-polyprenyl)benzene-1,4-diol. S-Adenosyl-L-methionine + 2-Methoxy-6-all-trans-polyprenyl-1,4-benzoquinol <=> S-Adenosyl-L-homocysteine + 5-Methoxy-2-methyl-3-(all-trans-polyprenyl)benzene-1,4-diol (R09737, EC 2.1.1.201). Catalysed by demethylmenaquinone methyltransferase / 2-methoxy-6-polyprenyl-1,4-benzoquinol methylase: Desru_1558.
- Xylitol <=> D-Xylulose. Xylitol + NAD+ <=> D-Xylulose + NADH + H+ (R01896, EC 1.1.1.14). Catalysed by L-iditol 2-dehydrogenase: Desru_3134.
- D-Xylulose <=> D-Xylulose 5-phosphate. ATP + D-Xylulose <=> ADP + D-Xylulose 5-phosphate (R01639, EC 2.7.1.17). Catalysed by xylulokinase: Desru_3132.
- N-Succinyl-2-L-amino-6-oxoheptanedioate <=> N-Succinyl-LL-2,6-diaminoheptanedioate. N-Succinyl-LL-2,6-diaminoheptanedioate + 2-Oxoglutarate <=> N-Succinyl-2-L-amino-6-oxoheptanedioate + L-Glutamate (R04475, EC 2.6.1.17). Catalysed by acetylornithine/N-succinyldiaminopimelate aminotransferase: Desru_0350.
- Phenylacetic acid <=> Phenylacetyl-CoA. ATP + Phenylacetic acid + CoA <=> AMP + Diphosphate + Phenylacetyl-CoA (R02539, EC 6.2.1.30). Catalysed by phenylacetate-CoA ligase: Desru_0744, Desru_2839, Desru_3727.
- L-Leucine <=> 4-Methyl-2-oxopentanoate. L-Leucine + 2-Oxoglutarate <=> 4-Methyl-2-oxopentanoate + L-Glutamate (R01090, EC 2.6.1.42). Catalysed by branched-chain amino acid aminotransferase: Desru_1652.
- Oxaloacetate <=> L-Aspartate. L-Aspartate + 2-Oxoglutarate <=> Oxaloacetate + L-Glutamate (R00355, EC 2.6.1.1). Catalysed by aspartate aminotransferase: Desru_2322; aspartate aminotransferase: Desru_2956.
- CO2 <=> Formylmethanofuran. Formylmethanofuran + 2 Oxidized ferredoxin + H2O <=> Methanofuran + 2 Reduced ferredoxin + CO2 + 2 H+ (R03015, EC 1.2.7.12). Catalysed by formylmethanofuran dehydrogenase subunit E: Desru_1712.
- Coenzyme M 7-mercaptoheptanoylthreonine-phosphate heterodisulfide <=> Coenzyme B + Coenzyme M. Coenzyme B + Coenzyme M + 2 Oxidized ferredoxin <=> Coenzyme M 7-mercaptoheptanoylthreonine-phosphate heterodisulfide + 2 Reduced ferredoxin + 2 H+ (R11931, EC 1.8.7.3). Catalysed by heterodisulfide reductase subunit A2: Desru_0205, Desru_0212, Desru_2697, Desru_2698; heterodisulfide reductase subunit B2: Desru_2699, Desru_3379; heterodisulfide reductase subunit C2: Desru_2700, Desru_3380.
- Coenzyme M 7-mercaptoheptanoylthreonine-phosphate heterodisulfide <=> Coenzyme B + Coenzyme M. Coenzyme B + Coenzyme M + 2 Coenzyme F420 + 2 Reduced ferredoxin + 2 H+ <=> Coenzyme M 7-mercaptoheptanoylthreonine-phosphate heterodisulfide + 2 Reduced coenzyme F420 + 2 Oxidized ferredoxin (R11928, EC 1.8.98.4). Catalysed by heterodisulfide reductase subunit A2: Desru_0205, Desru_0212, Desru_2697, Desru_2698; heterodisulfide reductase subunit B2: Desru_2699, Desru_3379; heterodisulfide reductase subunit C2: Desru_2700, Desru_3380.
- Coenzyme M 7-mercaptoheptanoylthreonine-phosphate heterodisulfide <=> Coenzyme B + Coenzyme M. Coenzyme B + Coenzyme M + 2 Reduced ferredoxin + 2 H+ <=> Coenzyme M 7-mercaptoheptanoylthreonine-phosphate heterodisulfide + 2 Oxidized ferredoxin + 2 Hydrogen (R11943, EC 1.8.98.5). Catalysed by heterodisulfide reductase subunit A2: Desru_0205, Desru_0212, Desru_2697, Desru_2698; heterodisulfide reductase subunit B2: Desru_2699, Desru_3379; heterodisulfide reductase subunit C2: Desru_2700, Desru_3380; F420-non-reducing hydrogenase iron-sulfur subunit: Desru_0207, Desru_0214, Desru_2696.
- Coenzyme M 7-mercaptoheptanoylthreonine-phosphate heterodisulfide <=> Coenzyme B + Coenzyme M. Coenzyme B + Coenzyme M + 2 Reduced ferredoxin + 2 CO2 + 2 H+ <=> Coenzyme M 7-mercaptoheptanoylthreonine-phosphate heterodisulfide + 2 Oxidized ferredoxin + 2 Formate (R11944, EC 1.8.98.6). Catalysed by formate dehydrogenase (coenzyme F420) beta subunit: Desru_0208, Desru_0215, Desru_2695; heterodisulfide reductase subunit A2: Desru_0205, Desru_0212, Desru_2697, Desru_2698; heterodisulfide reductase subunit B2: Desru_2699, Desru_3379; heterodisulfide reductase subunit C2: Desru_2700, Desru_3380; F420-non-reducing hydrogenase iron-sulfur subunit: Desru_0207, Desru_0214, Desru_2696.
- Anthraniloyl-CoA <=> 2-Methylquinolin-4-ol. Anthraniloyl-CoA + 2 Malonyl-CoA <=> 2-Methylquinolin-4-ol + 3 CO2 + 3 CoA (R12049, EC 2.3.1.-). Catalysed by acyl carrier protein: Desru_1734.
- Indoleglycerol phosphate <=> Indole. Indoleglycerol phosphate <=> Indole + D-Glyceraldehyde 3-phosphate (R02340, EC 4.2.1.20). Catalysed by tryptophan synthase alpha chain: Desru_1365; tryptophan synthase beta chain: Desru_1364.
- Nitrogen <=> Ammonia. 16 ATP + Nitrogen + 8 Reduced ferredoxin + 8 H+ + 16 H2O <=> 16 Orthophosphate + 16 ADP + 8 Oxidized ferredoxin + 2 Ammonia + Hydrogen (R05185, EC 1.18.6.1). Catalysed by nitrogenase molybdenum-iron protein alpha chain: Desru_3451; nitrogenase iron protein NifH: Desru_3454; nitrogenase molybdenum-iron protein beta chain: Desru_3450.
- Nitrous oxide <=> Nitrogen. Nitrogen + 2 Ferricytochrome c + H2O <=> Nitrous oxide + 2 Ferrocytochrome c + 2 H+ (R02804, EC 1.7.2.4). Catalysed by nitrous-oxide reductase: Desru_1528.
- Acetate <=> Acetyl-CoA. ATP + Acetate + CoA <=> AMP + Diphosphate + Acetyl-CoA (R00235, EC 6.2.1.1). Catalysed by acetyl-CoA synthetase: Desru_0761, Desru_1440.
- Cadaverine <=> 5-Aminopentanal. Cadaverine + 2-Oxoglutarate <=> 5-Aminopentanal + L-Glutamate (R12214, EC 2.6.1.82). Catalysed by putrescine aminotransferase: Desru_1796.
- Thiamin monophosphate <=> Thiamine. Thiamin monophosphate + H2O <=> Thiamine + Orthophosphate (R02135, EC 3.1.3.1, 3.1.3.100). Catalysed by alkaline phosphatase: Desru_0432; ribosome biogenesis GTPase / thiamine phosphate phosphatase: Desru_2145, Desru_2303.
- Thiamine <=> Thiamin diphosphate. ATP + Thiamine <=> AMP + Thiamin diphosphate (R00619, EC 2.7.6.2). Catalysed by thiamine pyrophosphokinase: Desru_0126.
- UDP-N-acetyl-alpha-D-glucosamine <=> UDP-2-acetamido-2,6-dideoxy-beta-L-arabino-hexos-4-ulose. UDP-N-acetyl-alpha-D-glucosamine <=> UDP-2-acetamido-2,6-dideoxy-beta-L-arabino-hexos-4-ulose + H2O (R09697, EC 4.2.1.115). Catalysed by UDP-N-acetylglucosamine 4,6-dehydratase: Desru_1217.
- 2-trans,6-trans-Farnesal <=> Farnesoic acid. 2-trans,6-trans-Farnesal + NAD+ + H2O <=> Farnesoic acid + NADH + H+ (R08146, EC 1.2.1.3). Catalysed by aldehyde dehydrogenase (NAD+): Desru_3510.
- Dethiobiotin <=> Biotin. Dethiobiotin + Sulfur donor + 2 S-Adenosyl-L-methionine + 2 e- + 2 H+ <=> Biotin + 2 L-Methionine + 2 5'-Deoxyadenosine (R01078, EC 2.8.1.6). Catalysed by biotin synthase: Desru_0244, Desru_1634, Desru_2192.
- L-Threonine <=> 2-Oxobutanoate. L-Threonine <=> 2-Oxobutanoate + Ammonia (R00996, EC 4.3.1.19). Catalysed by threonine dehydratase: Desru_0166.
- 7,8-Dihydroneopterin 3'-triphosphate <=> 6-Pyruvoyltetrahydropterin. 7,8-Dihydroneopterin 3'-triphosphate <=> 6-Pyruvoyltetrahydropterin + Triphosphate (R04286, EC 4.2.3.12). Catalysed by 6-pyruvoyltetrahydropterin/6-carboxytetrahydropterin synthase: Desru_2220.
- Ammonia <=> L-Glutamine. ATP + L-Glutamate + Ammonia <=> ADP + Orthophosphate + L-Glutamine (R00253, EC 6.3.1.2). Catalysed by glutamine synthetase: Desru_0446, Desru_0825, Desru_0826.
- D-Glyceraldehyde <=> D-Glycerate. D-Glyceraldehyde + H2O + Oxidized ferredoxin <=> D-Glycerate + H+ + Reduced ferredoxin (R08571, EC 1.2.7.5). Catalysed by aldehyde:ferredoxin oxidoreductase: Desru_1387.
- L-Serine <=> Pyruvate. L-Serine <=> Pyruvate + Ammonia (R00220, EC 4.3.1.17, 4.3.1.19). Catalysed by L-serine dehydratase: Desru_2830, Desru_2831; threonine dehydratase: Desru_0166.
- 3-Aminopropanal <=> beta-Alanine. 3-Aminopropanal + NAD+ + H2O <=> beta-Alanine + NADH + H+ (R00904, EC 1.2.1.3). Catalysed by aldehyde dehydrogenase (NAD+): Desru_3510.
- L-Glutamate + L-Cysteine <=> gamma-L-Glutamyl-L-cysteine. ATP + L-Glutamate + L-Cysteine <=> ADP + Orthophosphate + gamma-L-Glutamyl-L-cysteine (R00894, EC 6.3.2.2). Catalysed by glutamate---cysteine ligase: Desru_1484.
- Decaprenol phosphate + UDP-N-acetyl-D-glucosamine <=> GlcNAc-pyrophosphoryldecaprenol. UDP-N-acetyl-D-glucosamine + Decaprenol phosphate <=> UMP + GlcNAc-pyrophosphoryldecaprenol (R12075, EC 2.7.8.35). Catalysed by UDP-GlcNAc:undecaprenyl-phosphate/decaprenyl-phosphate GlcNAc-1-phosphate transferase: Desru_2042, Desru_3050, Desru_3648.
- GDP-4-dehydro-6-deoxy-D-mannose <=> GDP-4-amino-4,6-dideoxy-alpha-D-mannose. GDP-4-amino-4,6-dideoxy-alpha-D-mannose + 2-Oxoglutarate <=> GDP-4-dehydro-6-deoxy-D-mannose + L-Glutamate (R10460, EC 2.6.1.102). Catalysed by perosamine synthetase: Desru_1234.
- N4-Acetylaminobutanal <=> 4-Acetamidobutanoate. N4-Acetylaminobutanal + NAD+ + H2O <=> 4-Acetamidobutanoate + NADH + H+ (R05050, EC 1.2.1.3). Catalysed by aldehyde dehydrogenase (NAD+): Desru_3510.
- D-arabino-Hex-3-ulose 6-phosphate <=> D-Fructose 6-phosphate (R05339, EC 5.3.1.27). Catalysed by 6-phospho-3-hexuloisomerase: Desru_3129.
- Adenylyl sulfate <=> 3'-Phosphoadenylyl sulfate. ATP + Adenylyl sulfate <=> ADP + 3'-Phosphoadenylyl sulfate (R00509, EC 2.7.1.25). Catalysed by adenylylsulfate kinase: Desru_1118.
- UDP-alpha-D-galactose <=> UDP-glucose. UDP-glucose <=> UDP-alpha-D-galactose (R00291, EC 5.1.3.2). Catalysed by UDP-glucose 4-epimerase: Desru_1969, Desru_3646.
- 1-Acyl-sn-glycerol 3-phosphate <=> Phosphatidate. Phosphatidate + CoA <=> 1-Acyl-sn-glycerol 3-phosphate + Acyl-CoA (R02241, EC 2.3.1.51). Catalysed by 1-acyl-sn-glycerol-3-phosphate acyltransferase: Desru_2951.
- 2,5-Dioxopentanoate <=> 2-Oxoglutarate. 2,5-Dioxopentanoate + NADP+ + H2O <=> 2-Oxoglutarate + NADPH + H+ (R00264, EC 1.2.1.3). Catalysed by aldehyde dehydrogenase (NAD+): Desru_3510.
- 2-Oxoglutarate <=> Isocitrate. Isocitrate + NAD+ <=> 2-Oxoglutarate + CO2 + NADH + H+ (R00709, EC 1.1.1.41). Catalysed by isocitrate dehydrogenase (NAD+): Desru_1310.
- L-Arogenate <=> L-Phenylalanine. L-Arogenate <=> L-Phenylalanine + H2O + CO2 (R00691, EC 4.2.1.51). Catalysed by prephenate dehydratase: Desru_2589.
- L-Glutamate 5-semialdehyde <=> L-Glutamate. L-Glutamate 5-semialdehyde + NADP+ + H2O <=> L-Glutamate + NADPH + H+ (R13148, EC 1.2.1.88). Catalysed by 1-pyrroline-5-carboxylate dehydrogenase: Desru_0540.
- Starch <=> D-Glucose 1-phosphate. Starch + Orthophosphate <=> Amylose + D-Glucose 1-phosphate (R02111, EC 2.4.1.1). Catalysed by glycogen phosphorylase: Desru_2651, Desru_3469; 4-alpha-glucanotransferase: Desru_2583.
- UDP-N-acetyl-alpha-D-glucosamine <=> UDP-N-acetyl-D-mannosamine (R00420, EC 5.1.3.14). Catalysed by UDP-N-acetylglucosamine 2-epimerase (non-hydrolysing): Desru_3697.
- Hexadecanoic acid <=> Palmitoyl-CoA. ATP + Hexadecanoic acid + CoA <=> AMP + Palmitoyl-CoA + Diphosphate (R01280, EC 6.2.1.3). Catalysed by long-chain-fatty-acid---CoA ligase: Desru_0560.
- Ubiquinone + NADH + H+ => Ubiquinol + NAD+. Ubiquinone + NADH + H+ + 4 H+ <=> Ubiquinol + NAD+ + 4 H+ (R11945, EC 7.1.1.2). Catalysed by NADH-quinone oxidoreductase subunit A: Desru_1808; NADH-quinone oxidoreductase subunit B: Desru_1809; NADH-quinone oxidoreductase subunit C: Desru_1810; NADH-quinone oxidoreductase subunit D: Desru_1811; NADH-quinone oxidoreductase subunit E: Desru_0514, Desru_2391, Desru_3005, Desru_3199; NADH-quinone oxidoreductase subunit F: Desru_2392, Desru_3004; NADH-quinone oxidoreductase subunit G: Desru_2393, Desru_2600; NADH-quinone oxidoreductase subunit H: Desru_1812; NADH-quinone oxidoreductase subunit I: Desru_1813; NADH-quinone oxidoreductase subunit J: Desru_1814; NADH-quinone oxidoreductase subunit K: Desru_1815; NADH-quinone oxidoreductase subunit L: Desru_1816; NADH-quinone oxidoreductase subunit M: Desru_1817; NADH-quinone oxidoreductase subunit N: Desru_1818.
- D-Ribose 5-phosphate <=> 5-Phospho-alpha-D-ribose 1-diphosphate. ATP + D-Ribose 5-phosphate <=> AMP + 5-Phospho-alpha-D-ribose 1-diphosphate (R01049, EC 2.7.6.1). Catalysed by ribose-phosphate pyrophosphokinase: Desru_0169.
- D-Ribose 5-phosphate + D-Glyceraldehyde 3-phosphate + L-Glutamine <=> Pyridoxal phosphate. D-Ribose 5-phosphate + D-Glyceraldehyde 3-phosphate + L-Glutamine <=> Pyridoxal phosphate + L-Glutamate + 3 H2O + Orthophosphate (R10089, EC 4.3.3.6). Catalysed by pyridoxal 5'-phosphate synthase pdxS subunit: Desru_0017; pyridoxal 5'-phosphate synthase pdxT subunit: Desru_0018.
- 2-Oxoadipate <=> Glutaryl-CoA. 2-Oxoadipate + CoA + NAD+ <=> Glutaryl-CoA + CO2 + NADH + H+ (R01933, EC 1.2.1.-). Catalysed by dihydrolipoyl dehydrogenase: Desru_1663, Desru_2485, Desru_3401.
- Malonyl-[acyl-carrier protein] + Hexadecanoyl-[acp] <=> 3-Oxostearoyl-[acp]. Hexadecanoyl-[acp] + Malonyl-[acyl-carrier protein] <=> 3-Oxostearoyl-[acp] + Acyl-carrier protein + CO2 (R07762, EC 2.3.1.179). Catalysed by 3-oxoacyl-[acyl-carrier-protein] synthase II: Desru_1735, Desru_2204, Desru_2205.
- 3-Oxostearoyl-[acp] <=> (3R)-3-Hydroxyoctadecanoyl-[acyl-carrier protein]. 3-Oxostearoyl-[acp] + NADPH + H+ <=> (3R)-3-Hydroxyoctadecanoyl-[acyl-carrier protein] + NADP+ (R07763, EC 1.1.1.100). Catalysed by 3-oxoacyl-[acyl-carrier protein] reductase: Desru_0885, Desru_1733.
- (3R)-3-Hydroxyoctadecanoyl-[acyl-carrier protein] <=> (2E)-Octadecenoyl-[acp]. (3R)-3-Hydroxyoctadecanoyl-[acyl-carrier protein] <=> (2E)-Octadecenoyl-[acp] + H2O (R07764, EC 2.3.1.-, 4.2.1.-). Catalysed by 3-hydroxyacyl-[acyl-carrier-protein] dehydratase: Desru_3649.
- (2E)-Octadecenoyl-[acp] <=> Octadecanoyl-[acyl-carrier protein]. (2E)-Octadecenoyl-[acp] + NADH + H+ <=> Octadecanoyl-[acyl-carrier protein] + NAD+ (R07765, EC 1.3.1.9). Catalysed by enoyl-[acyl-carrier protein] reductase II: Desru_1731.
- Octanoic acid <=> [Lipoyl-carrier protein E2]-N6-octanoyl-L-lysine. ATP + Octanoic acid + Lipoyl-carrier protein E2 <=> [Lipoyl-carrier protein E2]-N6-octanoyl-L-lysine + AMP + Diphosphate (R12429, EC 6.3.1.20). Catalysed by lipoate---protein ligase: Desru_3266.
- Retinol <=> Retinal. Retinol + NAD+ <=> Retinal + NADH + H+ (R02124, EC 1.1.1.1). Catalysed by S-(hydroxymethyl)glutathione dehydrogenase / alcohol dehydrogenase: Desru_2528.
- CoA <=> Acyl-carrier protein. CoA + Apo-[acyl-carrier protein] <=> Adenosine 3',5'-bisphosphate + Acyl-carrier protein (R01625, EC 2.7.8.7). Catalysed by holo-[acyl-carrier protein] synthase: Desru_0764.
- Propanoyl-CoA <=> Propanoyl phosphate. Propanoyl-CoA + Orthophosphate <=> Propanoyl phosphate + CoA (R00921, EC 2.3.1.8). Catalysed by putative phosphotransacetylase: Desru_1704.
- Fumarate <=> L-Aspartate. L-Aspartate <=> Fumarate + Ammonia (R00490, EC 4.3.1.1). Catalysed by aspartate ammonia-lyase: Desru_1632.
- L-Glutamate <=> L-Glutamine. L-Glutamine + H2O <=> L-Glutamate + Ammonia (R00256, EC 3.5.1.2, 6.3.5.5). Catalysed by carbamoyl-phosphate synthase large subunit: Desru_0351, Desru_2338; carbamoyl-phosphate synthase small subunit: Desru_2339; phosphoribosylformylglycinamidine synthase subunit PurQ / glutaminase: Desru_1280.
- 2-Oxoglutaramate <=> 2-Oxoglutarate. 2-Oxoglutaramate + H2O <=> 2-Oxoglutarate + Ammonia (R00269, EC 3.5.1.3). Catalysed by omega-amidase: Desru_1381, Desru_1566.
- L-Glutamate <=> D-Glutamate (R00260, EC 5.1.1.3). Catalysed by glutamate racemase: Desru_2848.
- 2-Oxoglutarate <=> L-Glutamate. 2 L-Glutamate + NADP+ <=> L-Glutamine + 2-Oxoglutarate + NADPH + H+ (R00114, EC 1.4.1.13). Catalysed by glutamate synthase (NADPH) large chain: Desru_0827; glutamate synthase (NADPH) small chain: Desru_0828, Desru_3075.
- L-Glutamate <=> (S)-1-Pyrroline-5-carboxylate. (S)-1-Pyrroline-5-carboxylate + NAD+ + 2 H2O <=> L-Glutamate + NADH + H+ (R00707, EC 1.2.1.88). Catalysed by 1-pyrroline-5-carboxylate dehydrogenase: Desru_0540.
- 2-Oxoglutarate <=> L-Glutamate. L-Glutamate + NAD+ + H2O <=> 2-Oxoglutarate + Ammonia + NADH + H+ (R00243, EC 1.4.1.3). Catalysed by glutamate dehydrogenase (NAD(P)+): Desru_0556.
- (4R)-4-Hydroxy-2-oxoglutarate <=> L-erythro-4-Hydroxyglutamate. L-erythro-4-Hydroxyglutamate + 2-Oxoglutarate <=> (4R)-4-Hydroxy-2-oxoglutarate + L-Glutamate (R05052, EC 2.6.1.1). Catalysed by aspartate aminotransferase: Desru_2322; aspartate aminotransferase: Desru_2956.
- L-erythro-4-Hydroxyglutamate <=> L-1-Pyrroline-3-hydroxy-5-carboxylate. L-1-Pyrroline-3-hydroxy-5-carboxylate + NAD+ + 2 H2O <=> L-erythro-4-Hydroxyglutamate + NADH + H+ (R04444, EC 1.2.1.88). Catalysed by 1-pyrroline-5-carboxylate dehydrogenase: Desru_0540.
